Cardiolipin Biosynthesis CL(10:0/i-17:0/18:2(9Z,11Z)/19:0) (SMP0181909, PW183601)

Organism: Homo sapiens
Category: Metabolite Pathway / Metabolic

Summary:
Cardiolipin (CL) is an important component of the inner mitochondrial membrane where it constitutes about 20% of the total lipid composition. It is essential for the optimal function of numerous enzymes that are involved in mitochondrial energy metabolism (Wikipedia). Cardiolipin biosynthesis occurs mainly in the mitochondria, but there also exists an alternative synthesis route for CDP-diacylglycerol that takes place in the endoplasmic reticulum. This second route may supplement this pathway. All membrane-localized enzymes are coloured dark green in the image. First, dihydroxyacetone phosphate (or glycerone phosphate) from glycolysis is used by the cytosolic enzyme glycerol-3-phosphate dehydrogenase [NAD(+)] to synthesize sn-glycerol 3-phosphate. Second, the mitochondrial outer membrane enzyme glycerol-3-phosphate acyltransferase esterifies an acyl-group to the sn-1 position of sn-glycerol 3-phosphate to form 1-acyl-sn-glycerol 3-phosphate (lysophosphatidic acid or LPA). Third, the enzyme 1-acyl-sn-glycerol-3-phosphate acyltransferase converts LPA into phosphatidic acid (PA or 1,2-diacyl-sn-glycerol 3-phosphate) by esterifying an acyl-group to the sn-2 position of the glycerol backbone. PA is then transferred to the inner mitochondrial membrane to continue cardiolipin synthesis. Fourth, magnesium-dependent phosphatidate cytidylyltransferase catalyzes the conversion of PA into CDP-diacylglycerol. Fifth, CDP-diacylglycerol--glycerol-3-phosphate 3-phosphatidyltransferase synthesizes phosphatidylglycerophosphate (PGP). Sixth, phosphatidylglycerophosphatase and protein-tyrosine phosphatase dephosphorylates PGP to form phosphatidylglycerol (PG). Last, cardiolipin synthase catalyzes the synthesis of cardiolipin by transferring a phosphatidyl group from a second CDP-diacylglycerol to PG. It requires a divalent metal cation cofactor.

References:
PMID 16678169, PMID 21173190, PMID 22409430, PMID 16460752, PMID 24549054, PMID 7772607, PMID 14702039, PMID 17974005